One subsystem of AGORA2 Cutibacterium acnes HL059PA1, a genome-scale metabolic model of Cutibacterium acnes HL059PA1, version 2.01: 20 reactions and 9 genes.

reaction | equation | compartment | EC | gene rule | PMID
S-adenosylmethione:2-demthylmenaquinole methyltransferase (menaquinone 8) | 2-Demethylmenaquinol 8 + S-Adenosyl-L-methionine => S-Adenosyl-L-homocysteine + H+ + Menaquinol 8 | cytosol | 2.1.1.163 | - | -
S-adenosylmethione:2-demthylmenaquinone methyltransferase (menaquinone 8) | 2-Demethylmenaquinone 8 + S-Adenosyl-L-methionine <=> S-Adenosyl-L-homocysteine + H+ + Menaquinone 8 | cytosol | - | 765091.3.2067.peg | -
Chorismate pyruvate lyase | chorismate => 4-hydroxybenzoate + Pyruvate | cytosol | 4.1.3.40 | - | -
Hydroxybenzoate octaprenyltransferase | 4-hydroxybenzoate + all-trans-Octaprenyl diphosphate => 3-Octaprenyl-4-hydroxybenzoate + Diphosphate | cytosol | 2.5.1.39 | - | -
Octaprenyl-hydroxybenzoate decarboxylase | 3-Octaprenyl-4-hydroxybenzoate + H+ => 2-Octaprenylphenol + CO2 | cytosol | 4.1.1.- | - | -
2-Octaprenylphenol hydroxylase (anaerobic) | 2-Octaprenylphenol + 2 ATP + 3 H2O + NAD+ => 2-Octaprenyl-6-hydroxyphenol + 2 ADP + 3 H+ + NADH + 2 phosphate | cytosol | - | - | -
2-octaprenyl-6-hydroxyphenol methylase | 2-Octaprenyl-6-hydroxyphenol + S-Adenosyl-L-methionine => 2-Octaprenyl-6-methoxyphenol + S-Adenosyl-L-homocysteine + H+ | cytosol | 2.1.1.222, 2.1.1.64 | - | -
2-octaprenyl-6-methoxyphenol hydroxylase (anaerobic) | 2-Octaprenyl-6-methoxyphenol + 2 ATP + 3 H2O + NAD+ => 2-Octaprenyl-6-methoxy-1,4-benzoquinol + 2 ADP + 3 H+ + NADH + 2 phosphate | cytosol | 1.14.13.- | - | -
2-Octaprenyl-6-methoxy-benzoquinol methylase | 2-Octaprenyl-6-methoxy-1,4-benzoquinol + S-Adenosyl-L-methionine => 2-Octaprenyl-3-methyl-6-methoxy- 1,4-benzoquinol + S-Adenosyl-L-homocysteine + H+ | cytosol | 2.1.1.201 | - | -
2-Octaprenyl-3-methyl-6-methoxy-1,4-benzoquinol hydroxylase (anaerobic) | 2-Octaprenyl-3-methyl-6-methoxy- 1,4-benzoquinol + 2 ATP + 3 H2O + NAD+ => 2-Octaprenyl-3-methyl-5-hydroxy-6-methoxy-1,4-benzoquinol + 2 ADP + 3 H+ + NADH + 2 phosphate | cytosol | 1.14.13.- | - | -
3-Dimethylubiquinonol 3-methyltransferase | 2-Octaprenyl-3-methyl-5-hydroxy-6-methoxy-1,4-benzoquinol + S-Adenosyl-L-methionine => S-Adenosyl-L-homocysteine + H+ + Ubiquinol-8 | cytosol | 2.1.1.64 | - | -
isochorismate synthase | chorismate <=> Isochorismate | cytosol | 5.4.99.6 | 765091.3.1204.peg | -
2-succinyl-5-enolpyruvyl-6-hydroxy-3-cyclohexene-1-carboxylic-acid synthase | 2-Oxoglutarate + H+ + Isochorismate => 2-Succinyl-5-enolpyruvyl-6-hydroxy-3-cyclohexene-1-carboxylate + CO2 | cytosol | 2.2.1.9 | 765091.3.1205.peg | -
2-succinyl-6-hydroxy-2,4-cyclohexadiene-1-carboxylate synthase | 2-Succinyl-5-enolpyruvyl-6-hydroxy-3-cyclohexene-1-carboxylate => 2-Succinyl-6-hydroxy-2,4-cyclohexadiene-1-carboxylate + Pyruvate | cytosol | 4.2.99.20 | - | -
O-succinylbenzoate-CoA synthase | 2-Succinyl-6-hydroxy-2,4-cyclohexadiene-1-carboxylate => H2O + o-Succinylbenzoate | cytosol | 4.2.1.- | 765091.3.1206.peg | -
o-succinylbenzoate-CoA ligase | ATP + CoA + o-Succinylbenzoate => AMP + Diphosphate + O-Succinylbenzoyl-CoA | cytosol | 6.2.1.26 | 765091.3.1201.peg | -
1,4-dihydroxy-2-naphthoyl-CoA synthase | H+ + O-Succinylbenzoyl-CoA => 1,4-Dihydroxy-2-naphthoyl-CoA + H2O | cytosol | - | HMPREF9589_RS05530 | -
1,4-dihydroxy-2-naphthoyl-CoA hydrolase | 1,4-Dihydroxy-2-naphthoyl-CoA + H2O => CoA + 1,4-Dihydroxy-2-naphthoate + H+ | cytosol | - | 765091.3.1328.peg | -
1,4-dihydroxy-2-naphthoate octaprenyltransferase | 1,4-Dihydroxy-2-naphthoate + all-trans-Octaprenyl diphosphate => 2-Demethylmenaquinone 8 + CO2 + H+ + Diphosphate | cytosol | - | 765091.3.2074.peg | -
naphthoate synthase | O-Succinylbenzoyl-CoA => CoA + 1,4-Dihydroxy-2-naphthoate | cytosol | 4.1.3.36 | 765091.3.1200.peg | -

Genes: 765091.3.2067.peg, 765091.3.2074.peg, HMPREF9589_RS05530, 765091.3.1204.peg, 765091.3.1328.peg, 765091.3.1200.peg, 765091.3.1205.peg, 765091.3.1201.peg, 765091.3.1206.peg

Subsystem: Ubiquinone and other terpenoid-quinone biosynthesis